NP_bin_60_pep (JianfengLiu1/Biohydrogen_GEMs_iMeta): Histidine metabolism
Organism: an organism or community that the file does not name
5 reactions and 5 genes.
The model file names no subsystems; reactions are grouped by the subsystem or pathway that their identifiers have in BiGG, VMH, KEGG or MetaCyc, so a group may be only a fragment of its pathway.

- L-Histidine -> Ammonium + Urocanate in the cytosol. Histidase r (EC 4.3.1.3), encoded by NP_bin_60_GM001929.
- H2O + Urocanate -> 4-Imidazolone-5-propanoate in the cytosol. Urocanase (EC 4.2.1.49), encoded by NP_bin_60_GM000926.
- 4-Imidazolone-5-propanoate + H2O -> N-Formimidoyl-L-glutamate in the cytosol. Imidazolonepropionase (EC 3.5.2.7), encoded by NP_bin_60_GM001147.
- N-Formimidoyl-L-glutamate + 5,6,7,8-Tetrahydrofolate -> 5-Formiminotetrahydrofolate + L-Glutamate in the cytosol. Formimidoyltransferase cyclodeaminase (EC 2.1.2.5, 4.3.1.4), encoded by NP_bin_60_GM001148.
- ATP + Alpha-D-Ribose 5-phosphate <-> AMP + H+ + 5-Phospho-alpha-D-ribose 1-diphosphate in the cytosol. Phosphoribosylpyrophosphate synthetase (EC 2.7.6.1), encoded by NP_bin_60_GM001636.

Genes: NP_bin_60_GM001148, NP_bin_60_GM001929, NP_bin_60_GM001147, NP_bin_60_GM001636, NP_bin_60_GM000926